AGORA2 Escherichia coli MP021566 1: Nucleotide salvage pathway
Organism: Escherichia coli MP021566 1
4 reactions and 6 genes.

reaction | equation | compartment | EC | gene rule | PMID
Adenine Phosphoribosyltransferase | Adenine + 5-Phospho-alpha-D-ribose 1-diphosphate → AMP + Diphosphate | cytosol | 2.4.2.7, 2.4.2.8 | ECMP0215661_RS18440 or WP_000127356.1 | -
Guanine Phosphoribosyltransferase | Guanine + 5-Phospho-alpha-D-ribose 1-diphosphate → GMP + Diphosphate | cytosol | 2.4.2.22, 2.4.2.7, 2.4.2.8 | ECMP0215661_RS20140 or ECMP0215661_RS19335 | -
Hypoxanthine Phosphoribosyltransferase (Hypoxanthine) | Hypoxanthine + 5-Phospho-alpha-D-ribose 1-diphosphate → IMP + Diphosphate | cytosol | 2.4.2.8 | ECMP0215661_RS20140 | -
uracil phosphoribosyltransferase | 5-Phospho-alpha-D-ribose 1-diphosphate + uracil → Diphosphate + UMP | cytosol | 2.4.2.9 | unknown gene and (WP_001295473.1 or ECMP0215661_RS08030) | -

Genes: ECMP0215661_RS18440, WP_000127356.1, ECMP0215661_RS20140, ECMP0215661_RS19335, WP_001295473.1, ECMP0215661_RS08030